1319.3 (emmamglass/PATHGENN): Tryptophan metabolism
Organism: Streptococcus sp. 'group B'
3 reactions and 5 genes.
The model file names no subsystems; reactions are grouped by the subsystem or pathway that their identifiers have in BiGG, VMH, KEGG or MetaCyc, so a group may be only a fragment of its pathway.
Identifiers like sagt:GBSCOH1_1335 are KEGG genes, often of other species, which seem to stand in for this genome's matching genes.

reaction | equation | compartment | EC | gene rule | PMID
rxn38702_c: Indole Acetamide Hydrolase | Indole-3-acetamide + H2O → Indoleacetate + NH3 | cytosol | 3.5.1.4 | sagt:GBSCOH1_1335 or vei:Veis_0353 or lagg:B0E33_10030 or sag:SAG1611 | -
rxn11962_c: Hydorogen-peroxide:hydrogen-peroxide oxidoreductase | 2 3-Hydroxyanthranilate + 4 O2 → 2 O2- + Cinnavalininate + 2 H2O2 + 2 H+ | cytosol | 1.11.1.21, 1.11.1.6 | rsa:RSal33209_0845 | -
rxn01418_c: 2-Oxoadipate Dehydrogenase Complex | NAD + CoA + 2-Oxoadipate ⇌ Glutaryl-CoA + NADH + CO2 | cytosol | 1.2.4.2, 1.8.1.4, 2.3.1.61 | - | -